Path2Models BMID000000141741: genome-scale metabolic model of Salmonella enterica subsp. enterica serovar Typhi str. CT18
Generated automatically from KEGG and MetaCyc with the SuBliMinaL Toolbox for the Path2Models project (PMID 24180668). The file also holds 2095 placeholder transport steps without genes, one for each metabolite, which are not listed.

The model has 2226 reactions, 4127 metabolites and 1834 genes. Metabolites by compartment: intracellular 2047, extracellular 2047, biomass 33.
The model assigns no subsystems; reactions are grouped by the KEGG pathway of their KEGG reaction, so a group may be only a fragment of its pathway. Arrows are two-way because the pipeline did not curate directions.

Subsystems (reactions, genes):
- Reactions with no subsystem: 889, 579
- Purine metabolism: 105, 143
- Pyrimidine metabolism: 80, 86
- Arginine and proline metabolism: 56, 81
- Amino sugar and nucleotide sugar metabolism: 54, 80
- Porphyrin and chlorophyll metabolism: 48, 60
- Glycolysis / Gluconeogenesis: 47, 84
- Pyruvate metabolism: 44, 96
- Fatty acid biosynthesis: 43, 14
- Cysteine and methionine metabolism: 41, 48
- Fructose and mannose metabolism: 35, 69
- Phenylalanine, tyrosine and tryptophan biosynthesis: 35, 45
- Glyoxylate and dicarboxylate metabolism: 34, 61
- Starch and sucrose metabolism: 33, 42
- Fatty acid degradation: 33, 16
- Glycine, serine and threonine metabolism: 32, 62
- Alanine, aspartate and glutamate metabolism: 32, 57
- Pentose phosphate pathway: 31, 63
- Methane metabolism: 30, 72
- Carbon fixation pathways in prokaryotes: 30, 79
- Glycerophospholipid metabolism: 30, 46
- Galactose metabolism: 29, 37
- Ubiquinone and other terpenoid-quinone biosynthesis: 29, 34
- Nicotinate and nicotinamide metabolism: 29, 30
- Folate biosynthesis: 28, 31
- One carbon pool by folate: 27, 28
- Citrate cycle (TCA cycle): 26, 57
- Fatty acid elongation: 25, 13
- Pentose and glucuronate interconversions: 24, 44
- Valine, leucine and isoleucine biosynthesis: 24, 32
- Aminoacyl-tRNA biosynthesis: 23, 53
- Lipopolysaccharide biosynthesis: 23, 31
- Glutathione metabolism: 22, 29
- Butanoate metabolism: 22, 41
- Pantothenate and CoA biosynthesis: 22, 44
- Propanoate metabolism: 21, 41
- Nitrogen metabolism: 21, 35
- Carbon fixation in photosynthetic organisms: 20, 47
- Tyrosine metabolism: 19, 22
- Histidine metabolism: 19, 24
- Biotin metabolism: 19, 18
- Valine, leucine and isoleucine degradation: 18, 15
- Vitamin B6 metabolism: 18, 17
- Terpenoid backbone biosynthesis: 16, 23
- Lysine biosynthesis: 16, 26
- Ascorbate and aldarate metabolism: 15, 36
- Sulfur metabolism: 14, 25
- Peptidoglycan biosynthesis: 14, 23
- Selenocompound metabolism: 14, 23
- Thiamine metabolism: 14, 16
- Phenylalanine metabolism: 13, 17
- Riboflavin metabolism: 13, 16
- Glycerolipid metabolism: 12, 21
- Biosynthesis of unsaturated fatty acids: 10, 14
- Cyanoamino acid metabolism: 10, 16
- Benzoate degradation: 9, 11
- Tryptophan metabolism: 8, 9
- beta-Alanine metabolism: 8, 13
- Chlorocyclohexane and chlorobenzene degradation: 8, 1
- Streptomycin biosynthesis: 8, 15
- Lysine degradation: 7, 8
- D-Glutamine and D-glutamate metabolism: 6, 20
- alpha-Linolenic acid metabolism: 6, 7
- Naphthalene degradation: 6, 5
- Lipoic acid metabolism: 6, 4
- Steroid degradation: 6, 0
- Inositol phosphate metabolism: 5, 5
- Aminobenzoate degradation: 5, 6
- Taurine and hypotaurine metabolism: 5, 16
- C5-Branched dibasic acid metabolism: 5, 17
- Geraniol degradation: 4, 4
- Xylene degradation: 4, 5
- Phosphonate and phosphinate metabolism: 4, 6
- Polyketide sugar unit biosynthesis: 4, 11
- Ether lipid metabolism: 4, 1
- Arachidonic acid metabolism: 4, 3
- Nitrotoluene degradation: 4, 7
- Phenylpropanoid biosynthesis: 4, 2
- Biosynthesis of siderophore group nonribosomal peptides: 3, 8
- Glucosinolate biosynthesis: 3, 4
- Tropane, piperidine and pyridine alkaloid biosynthesis: 3, 7
- Dioxin degradation: 3, 6
- Butirosin and neomycin biosynthesis: 3, 3
- Toluene degradation: 3, 2
- Chloroalkane and chloroalkene degradation: 3, 4
- Novobiocin biosynthesis: 2, 5
- Isoquinoline alkaloid biosynthesis: 2, 3
- Bisphenol degradation: 2, 2
- Fluorobenzoate degradation: 2, 1
- D-Alanine metabolism: 2, 9
- Linoleic acid metabolism: 2, 2
- Polycyclic aromatic hydrocarbon degradation: 2, 2
- Limonene and pinene degradation: 2, 2
- Caprolactam degradation: 2, 2
- Retinol metabolism: 2, 2
- Synthesis and degradation of ketone bodies: 1, 1
- Styrene degradation: 1, 1
- Benzoxazinoid biosynthesis: 1, 3
- Biosynthesis of vancomycin group antibiotics: 1, 4
- Tetracycline biosynthesis: 1, 4
- Aflatoxin biosynthesis: 1, 4
- Biosynthesis of type II polyketide products: 1, 1
- Zeatin biosynthesis: 1, 1
- Penicillin and cephalosporin biosynthesis: 1, 1
- Biosynthesis of ansamycins: 1, 4
- Ethylbenzene degradation: 1, 4

Biomass reaction BIOMASS_REACTION: glycine + L-tyrosine zwitterion + L-aspartate(1-) + L-lysinium(1+) + L-threonine zwitterion + L-isoleucine zwitterion + L-leucine zwitterion + L-valine zwitterion + L-argininium(1+) + L-asparagine zwitterion + glutamate(1-) + L-glutamine zwitterion + L-proline + L-histidine zwitterion + L-alanine zwitterion + L-serine + L-cysteine zwitterion + L-methionine zwitterion + L-phenylalanine + L-tryptophan zwitterion + AMP + GMP(3-) + CMP + UMP(2-) + dAMP + dGMP(2-) + dCMP(2-) + dTMP + glycogen + ATP => ADP + phosphate + biomass